One subsystem of Path2Models BMID000000142551, a genome-scale metabolic model of Escherichia coli O104:H4 (strain 2009EL-2050): 30 reactions and 28 genes.
The model assigns no subsystems; reactions are grouped by the KEGG pathway of their KEGG reaction, so a group may be only a fragment of its pathway. Arrows are two-way because the pipeline did not curate directions.

1. CDP-diacylglycerol:L-serine 3-phosphatidyltransferase, EC 2.7.8.8
   H(+) + CMP + 3-sn-phosphatidyl-L-serine ⇌ a CDP-diacylglycerol + L-serine  (intracellular)
   Genes: O3M_06520

2. CTP:phosphatidate cytidyltransferase, EC 2.7.7.41
   H(+) + diphosphate(3-) + a CDP-diacylglycerol ⇌ H(+) + a 1,2-diacylglycerol-3-phosphate + CTP(3-)  (intracellular)
   Genes: O3M_13425 or O3M_20595

3. acyl-CoA:1-acyl-sn-glycerol-3-phosphate 2-O-acyltransferase, EC 2.3.1.51
   a 1,2-diacylglycerol-3-phosphate + CoA ⇌ 1-acyl-sn-glycerol 3-phosphate + acyl-CoA  (intracellular)
   Genes: O3M_03875

4. acyl-CoA:sn-glycerol-3-phosphate 1-O-acyltransferase, EC 2.3.1.15
   CoA + 1-acyl-sn-glycerol 3-phosphate ⇌ acyl-CoA + sn-glycerol 3-phosphate(2-)  (intracellular)
   Genes: O3M_03695 or O3M_15085 or O3M_23570

5. sn-Glycero-3-phosphoethanolamine glycerophosphohydrolase, EC 3.1.4.2, 3.1.4.46
   H2O + sn-glycero-3-phosphoethanolamine zwitterion ⇌ H(+) + ethanolamine + sn-glycerol 3-phosphate(2-)  (intracellular)
   Genes: O3M_01865 or O3M_08230

6. ethanolamine ammonia-lyase (acetaldehyde-forming), EC 4.3.1.7
   NH4(+) + acetaldehyde ⇌ ethanolamine  (intracellular)
   Genes: O3M_07245 or O3M_07250 or O3M_07255

7. L-1-phosphatidylethanolamine:L-serine phosphatidyltransferase, EC 2.7.8.29
   ethanolamine + 3-sn-phosphatidyl-L-serine ⇌ sn-glycero-3-phosphoethanolamine zwitterion + L-serine  (intracellular)
   Genes: O3M_22735

8. Phosphatidylethanolamine 2-acylhydrolase, EC 3.1.1.4
   H2O + sn-glycero-3-phosphoethanolamine zwitterion ⇌ H(+) + fatty acid anion + 1-acyl-sn-glycero-3-phosphoethanolamine  (intracellular)
   Genes: O3M_24670

9. Phosphatidylcholine 1-acylhydrolase, EC 3.1.1.32
   H(+) + 2-acylglycerophosphocholine + fatty acid anion ⇌ H(+) + a 1,2-diacyl-sn-glycero-3-phosphocholine + H2O  (intracellular)
   Genes: O3M_24670

10. Phosphatidylcholine 2-acylhydrolase, EC 3.1.1.4
   H(+) + fatty acid anion + 1-acylglycerophosphocholine ⇌ H(+) + a 1,2-diacyl-sn-glycero-3-phosphocholine + H2O  (intracellular)
   Genes: O3M_24670

11. Phosphatidylserine 1-acylhydrolase, EC 3.1.1.32
   H2O + 3-sn-phosphatidyl-L-serine ⇌ 2-acyl-sn-glycero-3-phosphoserine + fatty acid anion  (intracellular)
   Genes: O3M_24670

12. Phosphatidylethanolamine 1-acylhydrolase, EC 3.1.1.32
   H2O + sn-glycero-3-phosphoethanolamine zwitterion ⇌ H(+) + fatty acid anion + 2-acyl-sn-glycero-3-phosphoethanolamine  (intracellular)
   Genes: O3M_24670

13. 1-Acyl-sn-glycero-3-phosphoethanolamine aldehydohydrolase, EC 3.1.1.5
   H2O + 1-acyl-sn-glycero-3-phosphoethanolamine ⇌ H(+) + sn-glycero-3-phosphoethanolamine zwitterion + fatty acid anion  (intracellular)
   Genes: O3M_24650

14. L-2-Lysophosphatidylethanolamine aldehydohydrolase, EC 3.1.1.5
   H2O + 2-acyl-sn-glycero-3-phosphoethanolamine ⇌ sn-glycero-3-phosphoethanolamine zwitterion + fatty acid anion  (intracellular)
   Genes: O3M_24650

15. R02744, EC 3.1.1.5
   H2O + 2-acylglycerophosphocholine ⇌ H(+) + L-alpha-glycerophosphocholine + fatty acid anion  (intracellular)
   Genes: O3M_24650

16. 1-Acyl-sn-glycero-3-phosphocholine acylhydrolase, EC 3.1.1.4, 3.1.1.5
   H2O + 1-acylglycerophosphocholine ⇌ L-alpha-glycerophosphocholine + fatty acid anion  (intracellular)
   Genes: O3M_24650

17. sn-Glycero-3-phosphocholine glycerophosphohydrolase, EC 3.1.4.2, 3.1.4.46
   H2O + L-alpha-glycerophosphocholine ⇌ H(+) + sn-glycerol 3-phosphate(2-) + choline  (intracellular)
   Genes: O3M_01865 or O3M_08230

18. sn-Glycerol-3-phosphate:NAD+ 2-oxidoreductase, EC 1.1.1.261, 1.1.1.8, 1.1.1.94
   H(+) + NADH(2-) + glycerone phosphate ⇌ sn-glycerol 3-phosphate(2-) + NAD(+)  (intracellular)
   Genes: O3M_00815

19. sn-Glycerol-3-phosphate:NADP+ 2-oxidoreductase, EC 1.1.1.261, 1.1.1.94
   H(+) + NADPH + glycerone phosphate ⇌ NADP(+) + sn-glycerol 3-phosphate(2-)  (intracellular)
   Genes: O3M_00815

20. sn-Glycerol-3-phosphate:(acceptor) 2-oxidoreductase, EC 1.1.5.3, 1.1.99.5
   H(+) + sn-glycerol 3-phosphate(2-) + FAD ⇌ H(+) + FADH2 + glycerone phosphate  (intracellular)
   Genes: O3M_01980 or O3M_08210 or O3M_08215 or O3M_08220

21. Phosphatidylglycerophosphate phosphohydrolase, EC 3.1.3.27
   H2O + 3-(3-sn-phosphatidyl)-sn-glycerol 1-phosphate ⇌ sn-glycerol 3-phosphate(2-) + phosphate  (intracellular)
   Genes: O3M_13925 or O3M_19400

22. CDP-diacylglycerol:sn-glycerol-3-phosphate 3-phosphatidyltransferase, EC 2.7.8.5
   H(+) + CMP + 3-(3-sn-phosphatidyl)-sn-glycerol 1-phosphate ⇌ a CDP-diacylglycerol + sn-glycerol 3-phosphate(2-)  (intracellular)
   Genes: O3M_10035

23. CDP-diacylglycerol phosphatidylhydrolase, EC 3.6.1.26
   H2O + a CDP-diacylglycerol ⇌ 2 H(+) + a 1,2-diacylglycerol-3-phosphate + CMP  (intracellular)
   Genes: O3M_24195

24. ATP:1,2-diacylglycerol 3-phosphotransferase, EC 2.7.1.107
   H(+) + a 1,2-diacylglycerol-3-phosphate + ADP ⇌ ATP + 1,2-diacyl-sn-glycerol  (intracellular)
   Genes: O3M_23565

25. 1,2-diacyl-sn-glycerol 3-phosphate phosphohydrolase, EC 3.1.3.4, 3.1.3.81
   1,2-diacyl-sn-glycerol + phosphate ⇌ a 1,2-diacylglycerol-3-phosphate + H2O  (intracellular)
   Genes: O3M_23565

26. CTP:1,2-diacyl-sn-glycerol 3-phosphotransferase, EC 2.7.1.174
   H(+) + a 1,2-diacylglycerol-3-phosphate + CDP ⇌ 1,2-diacyl-sn-glycerol + CTP(3-)  (intracellular)
   Genes: O3M_23565

27. CDP-diacylglycerol:phosphatidylglycerol 3-phosphatidyltransferase, EC 2.7.8.-, 2.7.8.5
   H(+) + CMP + a cardiolipin ⇌ a CDP-diacylglycerol + sn-glycerol 3-phosphate(2-)  (intracellular)
   Genes: O3M_14380 or O3M_17380

28. R07390, EC 2.7.8.-
   alditol + a cardiolipin ⇌ 2 sn-glycerol 3-phosphate(2-)  (intracellular)
   Genes: O3M_14380 or O3M_17380

29. Phsophatidyl-L-serine carboxy-lyase, EC 4.1.1.65
   H(+) + 3-sn-phosphatidyl-L-serine ⇌ CO(2) + sn-glycero-3-phosphoethanolamine zwitterion  (intracellular)
   Genes: O3M_22735

30. 2-Acyl-sn-glycero-3-phosphoethanolamine O-acyltransferase, EC 2.3.1.40
   2-acyl-sn-glycero-3-phosphoethanolamine + acyl-[acyl-carrier protein] ⇌ sn-glycero-3-phosphoethanolamine zwitterion + holo-[acyl-carrier protein]  (intracellular)
   Genes: O3M_05375

Genes: O3M_06520, O3M_03875, O3M_03695, O3M_15085, O3M_23570, O3M_23565, O3M_24670, O3M_01865, O3M_08230, O3M_00815, O3M_01980, O3M_08210, O3M_08215, O3M_08220, O3M_07245, O3M_07250, O3M_07255, O3M_13925, O3M_19400, O3M_24650, O3M_13425, O3M_20595, O3M_22735, O3M_05375, O3M_24195, O3M_10035, O3M_14380, O3M_17380

Subsystem: Glycerophospholipid metabolism